# Metabolic pathways - Bartonella sp. JB63 (part 1 of 4)
KEGG pathway barj01100
Organism: Bartonella sp. JB63 (Prokaryotes > Bacteria > Alphaproteobacteria > Bartonella)
Projected from a reference pathway through KEGG orthologs, so not all of it need apply to this organism.
Class: Pathway map

Fatty acid biosynthesis, elongation (module M00083, complete in this genome)
1. Acetyl-[acyl-carrier protein] + Malonyl-[acyl-carrier protein] <=> Acetoacetyl-[acp]. Acetyl-[acyl-carrier protein] + Malonyl-[acyl-carrier protein] <=> Acetoacetyl-[acp] + CO2 + Acyl-carrier protein (R04355, EC 2.3.1.179, 2.3.1.41). Catalysed by 3-oxoacyl-[acyl-carrier-protein] synthase I: BJB63x_000100; 3-oxoacyl-[acyl-carrier-protein] synthase II: BJB63x_003990, BJB63x_006820, BJB63x_006830.
2. Acetoacetyl-[acp] <=> (3R)-3-Hydroxybutanoyl-[acyl-carrier protein]. (3R)-3-Hydroxybutanoyl-[acyl-carrier protein] + NADP+ <=> Acetoacetyl-[acp] + NADPH + H+ (R04533, EC 1.1.1.100). Catalysed by 3-oxoacyl-[acyl-carrier protein] reductase: BJB63x_003970.
3. (3R)-3-Hydroxybutanoyl-[acyl-carrier protein] <=> But-2-enoyl-[acyl-carrier protein]. (3R)-3-Hydroxybutanoyl-[acyl-carrier protein] <=> But-2-enoyl-[acyl-carrier protein] + H2O (R04428, EC 4.2.1.59). Catalysed by 3-hydroxyacyl-[acyl-carrier protein] dehydratase / trans-2-decenoyl-[acyl-carrier protein] isomerase: BJB63x_000110; 3-hydroxyacyl-[acyl-carrier-protein] dehydratase: BJB63x_007180.
4. But-2-enoyl-[acyl-carrier protein] <=> Butyryl-[acp]. Butyryl-[acp] + NAD+ <=> But-2-enoyl-[acyl-carrier protein] + NADH + H+ (R04429, EC 1.3.1.9). Catalysed by enoyl-[acyl-carrier protein] reductase I: BJB63x_000090, BJB63x_002800. Alternatively: Butyryl-[acp] + NADP+ <=> But-2-enoyl-[acyl-carrier protein] + NADPH + H+ (R04430, EC 1.3.1.10). Catalysed by enoyl-[acyl-carrier protein] reductase I: BJB63x_000090, BJB63x_002800.
5. Butyryl-[acp] + Malonyl-[acyl-carrier protein] <=> 3-Oxohexanoyl-[acp]. Butyryl-[acp] + Malonyl-[acyl-carrier protein] <=> 3-Oxohexanoyl-[acp] + CO2 + Acyl-carrier protein (R04952, EC 2.3.1.179, 2.3.1.41). Catalysed by 3-oxoacyl-[acyl-carrier-protein] synthase I: BJB63x_000100; 3-oxoacyl-[acyl-carrier-protein] synthase II: BJB63x_003990, BJB63x_006820, BJB63x_006830.
6. 3-Oxohexanoyl-[acp] <=> (3R)-3-Hydroxyhexanoyl-[acyl-carrier protein]. (3R)-3-Hydroxyhexanoyl-[acyl-carrier protein] + NADP+ <=> 3-Oxohexanoyl-[acp] + NADPH + H+ (R04953, EC 1.1.1.100). Catalysed by 3-oxoacyl-[acyl-carrier protein] reductase: BJB63x_003970.
7. (3R)-3-Hydroxyhexanoyl-[acyl-carrier protein] <=> trans-Hex-2-enoyl-[acp]. (3R)-3-Hydroxyhexanoyl-[acyl-carrier protein] <=> trans-Hex-2-enoyl-[acp] + H2O (R04954, EC 4.2.1.59). Catalysed by 3-hydroxyacyl-[acyl-carrier protein] dehydratase / trans-2-decenoyl-[acyl-carrier protein] isomerase: BJB63x_000110; 3-hydroxyacyl-[acyl-carrier-protein] dehydratase: BJB63x_007180.
8. trans-Hex-2-enoyl-[acp] <=> Hexanoyl-[acp]. Hexanoyl-[acp] + NAD+ <=> trans-Hex-2-enoyl-[acp] + NADH + H+ (R04955, EC 1.3.1.9). Catalysed by enoyl-[acyl-carrier protein] reductase I: BJB63x_000090, BJB63x_002800. Alternatively: Hexanoyl-[acp] + NADP+ <=> trans-Hex-2-enoyl-[acp] + NADPH + H+ (R04956, EC 1.3.1.10). Catalysed by enoyl-[acyl-carrier protein] reductase I: BJB63x_000090, BJB63x_002800.
9. Hexanoyl-[acp] + Malonyl-[acyl-carrier protein] <=> 3-Oxooctanoyl-[acp]. Hexanoyl-[acp] + Malonyl-[acyl-carrier protein] <=> 3-Oxooctanoyl-[acp] + CO2 + Acyl-carrier protein (R04957, EC 2.3.1.179, 2.3.1.41). Catalysed by 3-oxoacyl-[acyl-carrier-protein] synthase I: BJB63x_000100; 3-oxoacyl-[acyl-carrier-protein] synthase II: BJB63x_003990, BJB63x_006820, BJB63x_006830.
10. 3-Oxooctanoyl-[acp] <=> (3R)-3-Hydroxyoctanoyl-[acyl-carrier protein]. (3R)-3-Hydroxyoctanoyl-[acyl-carrier protein] + NADP+ <=> 3-Oxooctanoyl-[acp] + NADPH + H+ (R04536, EC 1.1.1.100). Catalysed by 3-oxoacyl-[acyl-carrier protein] reductase: BJB63x_003970.
11. (3R)-3-Hydroxyoctanoyl-[acyl-carrier protein] <=> trans-Oct-2-enoyl-[acp]. (3R)-3-Hydroxyoctanoyl-[acyl-carrier protein] <=> trans-Oct-2-enoyl-[acp] + H2O (R04537, EC 4.2.1.59). Catalysed by 3-hydroxyacyl-[acyl-carrier protein] dehydratase / trans-2-decenoyl-[acyl-carrier protein] isomerase: BJB63x_000110; 3-hydroxyacyl-[acyl-carrier-protein] dehydratase: BJB63x_007180.
12. trans-Oct-2-enoyl-[acp] <=> Octanoyl-[acp]. Octanoyl-[acp] + NAD+ <=> trans-Oct-2-enoyl-[acp] + NADH + H+ (R04958, EC 1.3.1.9). Catalysed by enoyl-[acyl-carrier protein] reductase I: BJB63x_000090, BJB63x_002800. Alternatively: Octanoyl-[acp] + NADP+ <=> trans-Oct-2-enoyl-[acp] + NADPH + H+ (R04959, EC 1.3.1.10). Catalysed by enoyl-[acyl-carrier protein] reductase I: BJB63x_000090, BJB63x_002800.
13. Octanoyl-[acp] + Malonyl-[acyl-carrier protein] <=> 3-Oxodecanoyl-[acp]. Octanoyl-[acp] + Malonyl-[acyl-carrier protein] <=> 3-Oxodecanoyl-[acp] + CO2 + Acyl-carrier protein (R04960, EC 2.3.1.179, 2.3.1.41). Catalysed by 3-oxoacyl-[acyl-carrier-protein] synthase I: BJB63x_000100; 3-oxoacyl-[acyl-carrier-protein] synthase II: BJB63x_003990, BJB63x_006820, BJB63x_006830.
14. 3-Oxodecanoyl-[acp] <=> (3R)-3-Hydroxydecanoyl-[acyl-carrier protein]. (3R)-3-Hydroxydecanoyl-[acyl-carrier protein] + NADP+ <=> 3-Oxodecanoyl-[acp] + NADPH (R04534, EC 1.1.1.100). Catalysed by 3-oxoacyl-[acyl-carrier protein] reductase: BJB63x_003970.
15. (3R)-3-Hydroxydecanoyl-[acyl-carrier protein] <=> trans-Dec-2-enoyl-[acp]. (3R)-3-Hydroxydecanoyl-[acyl-carrier protein] <=> trans-Dec-2-enoyl-[acp] + H2O (R04535, EC 4.2.1.59). Catalysed by 3-hydroxyacyl-[acyl-carrier protein] dehydratase / trans-2-decenoyl-[acyl-carrier protein] isomerase: BJB63x_000110; 3-hydroxyacyl-[acyl-carrier-protein] dehydratase: BJB63x_007180.
16. trans-Dec-2-enoyl-[acp] <=> Decanoyl-[acp]. Decanoyl-[acp] + NAD+ <=> trans-Dec-2-enoyl-[acp] + NADH + H+ (R04961, EC 1.3.1.9). Catalysed by enoyl-[acyl-carrier protein] reductase I: BJB63x_000090, BJB63x_002800. Alternatively: Decanoyl-[acp] + NADP+ <=> trans-Dec-2-enoyl-[acp] + NADPH + H+ (R04962, EC 1.3.1.10). Catalysed by enoyl-[acyl-carrier protein] reductase I: BJB63x_000090, BJB63x_002800.
17. Decanoyl-[acp] + Malonyl-[acyl-carrier protein] <=> 3-Oxododecanoyl-[acp]. Decanoyl-[acp] + Malonyl-[acyl-carrier protein] <=> 3-Oxododecanoyl-[acp] + CO2 + Acyl-carrier protein (R04963, EC 2.3.1.179, 2.3.1.41). Catalysed by 3-oxoacyl-[acyl-carrier-protein] synthase I: BJB63x_000100; 3-oxoacyl-[acyl-carrier-protein] synthase II: BJB63x_003990, BJB63x_006820, BJB63x_006830.
18. 3-Oxododecanoyl-[acp] <=> (3R)-3-Hydroxydodecanoyl-[acyl-carrier protein]. (3R)-3-Hydroxydodecanoyl-[acyl-carrier protein] + NADP+ <=> 3-Oxododecanoyl-[acp] + NADPH + H+ (R04964, EC 1.1.1.100). Catalysed by 3-oxoacyl-[acyl-carrier protein] reductase: BJB63x_003970.
19. (3R)-3-Hydroxydodecanoyl-[acyl-carrier protein] <=> trans-Dodec-2-enoyl-[acp]. (3R)-3-Hydroxydodecanoyl-[acyl-carrier protein] <=> trans-Dodec-2-enoyl-[acp] + H2O (R04965, EC 4.2.1.59). Catalysed by 3-hydroxyacyl-[acyl-carrier protein] dehydratase / trans-2-decenoyl-[acyl-carrier protein] isomerase: BJB63x_000110; 3-hydroxyacyl-[acyl-carrier-protein] dehydratase: BJB63x_007180.
20. trans-Dodec-2-enoyl-[acp] <=> Dodecanoyl-[acyl-carrier protein]. Dodecanoyl-[acyl-carrier protein] + NAD+ <=> trans-Dodec-2-enoyl-[acp] + NADH + H+ (R04724, EC 1.3.1.9). Catalysed by enoyl-[acyl-carrier protein] reductase I: BJB63x_000090, BJB63x_002800. Alternatively: Dodecanoyl-[acyl-carrier protein] + NADP+ <=> trans-Dodec-2-enoyl-[acp] + NADPH + H+ (R04725, EC 1.3.1.10). Catalysed by enoyl-[acyl-carrier protein] reductase I: BJB63x_000090, BJB63x_002800.
21. Dodecanoyl-[acyl-carrier protein] + Malonyl-[acyl-carrier protein] <=> 3-Oxotetradecanoyl-[acp]. Dodecanoyl-[acyl-carrier protein] + Malonyl-[acyl-carrier protein] <=> 3-Oxotetradecanoyl-[acp] + CO2 + Acyl-carrier protein (R04726, EC 2.3.1.179, 2.3.1.41). Catalysed by 3-oxoacyl-[acyl-carrier-protein] synthase I: BJB63x_000100; 3-oxoacyl-[acyl-carrier-protein] synthase II: BJB63x_003990, BJB63x_006820, BJB63x_006830.
22. 3-Oxotetradecanoyl-[acp] <=> (3R)-3-Hydroxytetradecanoyl-[acyl-carrier protein]. (3R)-3-Hydroxytetradecanoyl-[acyl-carrier protein] + NADP+ <=> 3-Oxotetradecanoyl-[acp] + NADPH + H+ (R04566, EC 1.1.1.100). Catalysed by 3-oxoacyl-[acyl-carrier protein] reductase: BJB63x_003970.
23. (3R)-3-Hydroxytetradecanoyl-[acyl-carrier protein] <=> trans-Tetradec-2-enoyl-[acp]. (3R)-3-Hydroxytetradecanoyl-[acyl-carrier protein] <=> trans-Tetradec-2-enoyl-[acp] + H2O (R04568, EC 4.2.1.59). Catalysed by 3-hydroxyacyl-[acyl-carrier protein] dehydratase / trans-2-decenoyl-[acyl-carrier protein] isomerase: BJB63x_000110; 3-hydroxyacyl-[acyl-carrier-protein] dehydratase: BJB63x_007180.
24. trans-Tetradec-2-enoyl-[acp] <=> Tetradecanoyl-[acp]. Tetradecanoyl-[acp] + NAD+ <=> trans-Tetradec-2-enoyl-[acp] + NADH + H+ (R04966, EC 1.3.1.9). Catalysed by enoyl-[acyl-carrier protein] reductase I: BJB63x_000090, BJB63x_002800. Alternatively: Tetradecanoyl-[acp] + NADP+ <=> trans-Tetradec-2-enoyl-[acp] + NADPH + H+ (R04967, EC 1.3.1.10). Catalysed by enoyl-[acyl-carrier protein] reductase I: BJB63x_000090, BJB63x_002800.
25. Tetradecanoyl-[acp] + Malonyl-[acyl-carrier protein] <=> 3-Oxohexadecanoyl-[acp]. Tetradecanoyl-[acp] + Malonyl-[acyl-carrier protein] <=> 3-Oxohexadecanoyl-[acp] + CO2 + Acyl-carrier protein (R04968, EC 2.3.1.179, 2.3.1.41). Catalysed by 3-oxoacyl-[acyl-carrier-protein] synthase I: BJB63x_000100; 3-oxoacyl-[acyl-carrier-protein] synthase II: BJB63x_003990, BJB63x_006820, BJB63x_006830.
26. 3-Oxohexadecanoyl-[acp] <=> (3R)-3-Hydroxypalmitoyl-[acyl-carrier protein]. (3R)-3-Hydroxypalmitoyl-[acyl-carrier protein] + NADP+ <=> 3-Oxohexadecanoyl-[acp] + NADPH + H+ (R04543, EC 1.1.1.100). Catalysed by 3-oxoacyl-[acyl-carrier protein] reductase: BJB63x_003970.
27. (3R)-3-Hydroxypalmitoyl-[acyl-carrier protein] <=> trans-Hexadec-2-enoyl-[acp]. (3R)-3-Hydroxypalmitoyl-[acyl-carrier protein] <=> trans-Hexadec-2-enoyl-[acp] + H2O (R04544, EC 4.2.1.59). Catalysed by 3-hydroxyacyl-[acyl-carrier protein] dehydratase / trans-2-decenoyl-[acyl-carrier protein] isomerase: BJB63x_000110; 3-hydroxyacyl-[acyl-carrier-protein] dehydratase: BJB63x_007180.
28. trans-Hexadec-2-enoyl-[acp] <=> Hexadecanoyl-[acp]. Hexadecanoyl-[acp] + NAD+ <=> trans-Hexadec-2-enoyl-[acp] + NADH + H+ (R04969, EC 1.3.1.9). Catalysed by enoyl-[acyl-carrier protein] reductase I: BJB63x_000090, BJB63x_002800. Alternatively: Hexadecanoyl-[acp] + NADP+ <=> trans-Hexadec-2-enoyl-[acp] + NADPH + H+ (R04970, EC 1.3.1.10). Catalysed by enoyl-[acyl-carrier protein] reductase I: BJB63x_000090, BJB63x_002800.

Citrate cycle (TCA cycle, Krebs cycle) (module M00009, complete in this genome)
1. Acetyl-CoA + Oxaloacetate <=> Citrate. Citrate + CoA <=> Acetyl-CoA + H2O + Oxaloacetate (R00351, EC 2.3.3.1). Catalysed by citrate synthase: BJB63x_007100.
2. Citrate <=> Isocitrate. Citrate <=> cis-Aconitate + H2O (R01325, EC 4.2.1.3). Catalysed by aconitate hydratase A / 2-methylisocitrate dehydratase: BJB63x_013080. Then: Isocitrate <=> cis-Aconitate + H2O (R01900, EC 4.2.1.3). Catalysed by aconitate hydratase A / 2-methylisocitrate dehydratase: BJB63x_013080. Alternatively: Citrate <=> Isocitrate (R01324, EC 4.2.1.3). Catalysed by aconitate hydratase A / 2-methylisocitrate dehydratase: BJB63x_013080.
3. Isocitrate <=> 2-Oxoglutarate. Isocitrate + NADP+ <=> Oxalosuccinate + NADPH + H+ (R01899, EC 1.1.1.42). Catalysed by isocitrate dehydrogenase: BJB63x_005030. Then: Oxalosuccinate <=> 2-Oxoglutarate + CO2 (R00268, EC 1.1.1.42). Catalysed by isocitrate dehydrogenase: BJB63x_005030. Alternatively: Isocitrate + NADP+ <=> 2-Oxoglutarate + CO2 + NADPH + H+ (R00267, EC 1.1.1.42). Catalysed by isocitrate dehydrogenase: BJB63x_005030.
4. 2-Oxoglutarate + Enzyme N6-(lipoyl)lysine => [Dihydrolipoyllysine-residue succinyltransferase] S-succinyldihydrolipoyllysine. 2-Oxoglutarate + Thiamin diphosphate <=> 3-Carboxy-1-hydroxypropyl-ThPP + CO2 (R00621, EC 1.2.4.2). Catalysed by 2-oxoglutarate dehydrogenase E1 component: BJB63x_011870. Then: 3-Carboxy-1-hydroxypropyl-ThPP + Enzyme N6-(lipoyl)lysine <=> [Dihydrolipoyllysine-residue succinyltransferase] S-succinyldihydrolipoyllysine + Thiamin diphosphate (R03316, EC 1.2.4.2). Catalysed by 2-oxoglutarate dehydrogenase E1 component: BJB63x_011870. Alternatively: 2-Oxoglutarate + Enzyme N6-(lipoyl)lysine <=> [Dihydrolipoyllysine-residue succinyltransferase] S-succinyldihydrolipoyllysine + CO2 (R01700, EC 1.2.4.2). Catalysed by 2-oxoglutarate dehydrogenase E1 component: BJB63x_011870.
5. [Dihydrolipoyllysine-residue succinyltransferase] S-succinyldihydrolipoyllysine => Succinyl-CoA + Enzyme N6-(dihydrolipoyl)lysine. Succinyl-CoA + Enzyme N6-(dihydrolipoyl)lysine <=> CoA + [Dihydrolipoyllysine-residue succinyltransferase] S-succinyldihydrolipoyllysine (R02570, EC 2.3.1.61). Catalysed by 2-oxoglutarate dehydrogenase E2 component (dihydrolipoamide succinyltransferase): BJB63x_011860.
6. Enzyme N6-(dihydrolipoyl)lysine <=> Enzyme N6-(lipoyl)lysine. Enzyme N6-(dihydrolipoyl)lysine + NAD+ <=> Enzyme N6-(lipoyl)lysine + NADH + H+ (R07618, EC 1.8.1.4). Catalysed by dihydrolipoyl dehydrogenase: BJB63x_004380, BJB63x_011850.
7. Succinyl-CoA <=> Succinate. ATP + Succinate + CoA <=> ADP + Orthophosphate + Succinyl-CoA (R00405, EC 6.2.1.5). Catalysed by succinyl-CoA synthetase alpha subunit: BJB63x_011880; succinyl-CoA synthetase beta subunit: BJB63x_011890.
8. Succinate <=> Fumarate. Quinone + Succinate <=> Hydroquinone + Fumarate (R02164, EC 1.3.5.1). Catalysed by succinate dehydrogenase flavoprotein subunit: BJB63x_011300; succinate dehydrogenase iron-sulfur subunit: BJB63x_011290; succinate dehydrogenase cytochrome b subunit: BJB63x_011320; succinate dehydrogenase membrane anchor subunit: BJB63x_011310.
9. Fumarate <=> (S)-Malate. (S)-Malate <=> Fumarate + H2O (R01082, EC 4.2.1.2). Catalysed by fumarate hydratase, class II: BJB63x_009920.
10. (S)-Malate <=> Oxaloacetate. (S)-Malate + NAD+ <=> Oxaloacetate + NADH + H+ (R00342, EC 1.1.1.37). Catalysed by malate dehydrogenase: BJB63x_011900.

De novo purine biosynthesis, PRPP + glutamine => IMP (module M00048, complete in this genome)
1. 5-Phospho-alpha-D-ribose 1-diphosphate + L-Glutamine <=> 5-Phosphoribosylamine. 5-Phosphoribosylamine + Diphosphate + L-Glutamate <=> L-Glutamine + 5-Phospho-alpha-D-ribose 1-diphosphate + H2O (R01072, EC 2.4.2.14). Catalysed by amidophosphoribosyltransferase: BJB63x_003870.
2. 5-Phosphoribosylamine <=> 5'-Phosphoribosylglycinamide. ATP + 5-Phosphoribosylamine + Glycine <=> ADP + Orthophosphate + 5'-Phosphoribosylglycinamide (R04144, EC 6.3.4.13). Catalysed by phosphoribosylamine---glycine ligase: BJB63x_002760.
3. 5'-Phosphoribosylglycinamide <=> 5'-Phosphoribosyl-N-formylglycinamide. 10-Formyltetrahydrofolate + 5'-Phosphoribosylglycinamide <=> Tetrahydrofolate + 5'-Phosphoribosyl-N-formylglycinamide (R04325, EC 2.1.2.2). Catalysed by phosphoribosylglycinamide formyltransferase 1: BJB63x_005450.
4. 5'-Phosphoribosyl-N-formylglycinamide <=> 2-(Formamido)-N1-(5'-phosphoribosyl)acetamidine. ATP + 5'-Phosphoribosyl-N-formylglycinamide + L-Glutamine + H2O <=> ADP + Orthophosphate + 2-(Formamido)-N1-(5'-phosphoribosyl)acetamidine + L-Glutamate (R04463, EC 6.3.5.3). Catalysed by phosphoribosylformylglycinamidine synthase subunit PurS: BJB63x_005370; phosphoribosylformylglycinamidine synthase subunit PurQ / glutaminase: BJB63x_005360; phosphoribosylformylglycinamidine synthase subunit PurL: BJB63x_005350.
5. 2-(Formamido)-N1-(5'-phosphoribosyl)acetamidine <=> Aminoimidazole ribotide. ATP + 2-(Formamido)-N1-(5'-phosphoribosyl)acetamidine <=> ADP + Orthophosphate + Aminoimidazole ribotide (R04208, EC 6.3.3.1). Catalysed by phosphoribosylformylglycinamidine cyclo-ligase: BJB63x_005460.
6. Aminoimidazole ribotide <=> 5-Carboxyamino-1-(5-phospho-D-ribosyl)imidazole. ATP + Aminoimidazole ribotide + HCO3- <=> ADP + Orthophosphate + 5-Carboxyamino-1-(5-phospho-D-ribosyl)imidazole (R07404, EC 6.3.4.18). Catalysed by 5-(carboxyamino)imidazole ribonucleotide synthase: BJB63x_010320.
7. 5-Carboxyamino-1-(5-phospho-D-ribosyl)imidazole <=> 1-(5-Phospho-D-ribosyl)-5-amino-4-imidazolecarboxylate (R07405, EC 5.4.99.18). Catalysed by 5-(carboxyamino)imidazole ribonucleotide mutase: BJB63x_010310.
8. 1-(5-Phospho-D-ribosyl)-5-amino-4-imidazolecarboxylate <=> 1-(5'-Phosphoribosyl)-5-amino-4-(N-succinocarboxamide)-imidazole. ATP + 1-(5-Phospho-D-ribosyl)-5-amino-4-imidazolecarboxylate + L-Aspartate <=> ADP + Orthophosphate + 1-(5'-Phosphoribosyl)-5-amino-4-(N-succinocarboxamide)-imidazole (R04591, EC 6.3.2.6). Catalysed by phosphoribosylaminoimidazole-succinocarboxamide synthase: BJB63x_005380.
9. 1-(5'-Phosphoribosyl)-5-amino-4-(N-succinocarboxamide)-imidazole <=> 1-(5'-Phosphoribosyl)-5-amino-4-imidazolecarboxamide. 1-(5'-Phosphoribosyl)-5-amino-4-(N-succinocarboxamide)-imidazole <=> Fumarate + 1-(5'-Phosphoribosyl)-5-amino-4-imidazolecarboxamide (R04559, EC 4.3.2.2). Catalysed by adenylosuccinate lyase: BJB63x_005400.
10. 1-(5'-Phosphoribosyl)-5-amino-4-imidazolecarboxamide <=> 1-(5'-Phosphoribosyl)-5-formamido-4-imidazolecarboxamide. 10-Formyltetrahydrofolate + 1-(5'-Phosphoribosyl)-5-amino-4-imidazolecarboxamide <=> Tetrahydrofolate + 1-(5'-Phosphoribosyl)-5-formamido-4-imidazolecarboxamide (R04560, EC 2.1.2.3). Catalysed by phosphoribosylaminoimidazolecarboxamide formyltransferase / IMP cyclohydrolase: BJB63x_011460.
11. 1-(5'-Phosphoribosyl)-5-formamido-4-imidazolecarboxamide <=> IMP. IMP + H2O <=> 1-(5'-Phosphoribosyl)-5-formamido-4-imidazolecarboxamide (R01127, EC 3.5.4.10). Catalysed by phosphoribosylaminoimidazolecarboxamide formyltransferase / IMP cyclohydrolase: BJB63x_011460.

Lysine biosynthesis, succinyl-DAP pathway, aspartate => lysine (module M00016, complete in this genome)
1. L-Aspartate <=> 4-Phospho-L-aspartate. ATP + L-Aspartate <=> ADP + 4-Phospho-L-aspartate (R00480, EC 2.7.2.4). Catalysed by aspartate kinase: BJB63x_009050.
2. 4-Phospho-L-aspartate <=> L-Aspartate 4-semialdehyde. L-Aspartate 4-semialdehyde + Orthophosphate + NADP+ <=> 4-Phospho-L-aspartate + NADPH + H+ (R02291, EC 1.2.1.11). Catalysed by aspartate-semialdehyde dehydrogenase: BJB63x_003540.
3. L-Aspartate 4-semialdehyde <=> (2S,4S)-4-Hydroxy-2,3,4,5-tetrahydrodipicolinate. L-Aspartate 4-semialdehyde + Pyruvate <=> (2S,4S)-4-Hydroxy-2,3,4,5-tetrahydrodipicolinate + H2O (R10147, EC 4.3.3.7). Catalysed by 4-hydroxy-tetrahydrodipicolinate synthase: BJB63x_003620.
4. (2S,4S)-4-Hydroxy-2,3,4,5-tetrahydrodipicolinate <=> 2,3,4,5-Tetrahydrodipicolinate. 2,3,4,5-Tetrahydrodipicolinate + NAD+ + H2O <=> (2S,4S)-4-Hydroxy-2,3,4,5-tetrahydrodipicolinate + NADH + H+ (R04198, EC 1.17.1.8). Catalysed by 4-hydroxy-tetrahydrodipicolinate reductase: BJB63x_001240. Alternatively: 2,3,4,5-Tetrahydrodipicolinate + NADP+ + H2O <=> (2S,4S)-4-Hydroxy-2,3,4,5-tetrahydrodipicolinate + NADPH + H+ (R04199, EC 1.17.1.8). Catalysed by 4-hydroxy-tetrahydrodipicolinate reductase: BJB63x_001240.
5. 2,3,4,5-Tetrahydrodipicolinate <=> N-Succinyl-2-L-amino-6-oxoheptanedioate. Succinyl-CoA + 2,3,4,5-Tetrahydrodipicolinate + H2O <=> CoA + N-Succinyl-2-L-amino-6-oxoheptanedioate (R04365, EC 2.3.1.117). Catalysed by 2,3,4,5-tetrahydropyridine-2,6-dicarboxylate N-succinyltransferase: BJB63x_012670.
6. N-Succinyl-2-L-amino-6-oxoheptanedioate <=> N-Succinyl-LL-2,6-diaminoheptanedioate. N-Succinyl-LL-2,6-diaminoheptanedioate + 2-Oxoglutarate <=> N-Succinyl-2-L-amino-6-oxoheptanedioate + L-Glutamate (R04475, EC 2.6.1.17). Catalysed by acetylornithine/N-succinyldiaminopimelate aminotransferase: BJB63x_013010.
7. N-Succinyl-LL-2,6-diaminoheptanedioate <=> LL-2,6-Diaminoheptanedioate. N-Succinyl-LL-2,6-diaminoheptanedioate + H2O <=> Succinate + LL-2,6-Diaminoheptanedioate (R02734, EC 3.5.1.18). Catalysed by succinyl-diaminopimelate desuccinylase: BJB63x_012480.
8. LL-2,6-Diaminoheptanedioate <=> meso-2,6-Diaminoheptanedioate (R02735, EC 5.1.1.7). Catalysed by diaminopimelate epimerase: BJB63x_011930.
9. meso-2,6-Diaminoheptanedioate <=> L-Lysine. meso-2,6-Diaminoheptanedioate <=> L-Lysine + CO2 (R00451, EC 4.1.1.20). Catalysed by diaminopimelate decarboxylase: BJB63x_011630.

Deoxyribonucleotide biosynthesis, ADP/GDP/CDP/UDP => dATP/dGTP/dCTP/dUTP (module M00053, complete in this genome)
1. ADP <=> dADP. dADP + Thioredoxin disulfide + H2O <=> Thioredoxin + ADP (R02017, EC 1.17.4.1). Catalysed by ribonucleoside-diphosphate reductase alpha chain: BJB63x_009250; ribonucleoside-diphosphate reductase beta chain: BJB63x_009240.
2. dADP <=> dATP. ATP + dADP <=> ADP + dATP (R01137, EC 2.7.4.6). Catalysed by nucleoside-diphosphate kinase: BJB63x_004150.
3. New starting compound: GDP <=> dGDP. dGDP + Thioredoxin disulfide + H2O <=> GDP + Thioredoxin (R02019, EC 1.17.4.1). Catalysed by ribonucleoside-diphosphate reductase alpha chain: BJB63x_009250; ribonucleoside-diphosphate reductase beta chain: BJB63x_009240.
4. dGDP <=> dGTP. ATP + dGDP <=> ADP + dGTP (R01857, EC 2.7.4.6). Catalysed by nucleoside-diphosphate kinase: BJB63x_004150.
5. New starting compound: CDP <=> dCDP. dCDP + Thioredoxin disulfide + H2O <=> Thioredoxin + CDP (R02024, EC 1.17.4.1). Catalysed by ribonucleoside-diphosphate reductase alpha chain: BJB63x_009250; ribonucleoside-diphosphate reductase beta chain: BJB63x_009240.
6. dCDP <=> dCTP. ATP + dCDP <=> ADP + dCTP (R02326, EC 2.7.4.6). Catalysed by nucleoside-diphosphate kinase: BJB63x_004150.
7. New starting compound: UDP <=> dUDP. dUDP + Thioredoxin disulfide + H2O <=> Thioredoxin + UDP (R02018, EC 1.17.4.1). Catalysed by ribonucleoside-diphosphate reductase alpha chain: BJB63x_009250; ribonucleoside-diphosphate reductase beta chain: BJB63x_009240.
8. dUDP <=> dUTP. ATP + dUDP <=> ADP + dUTP (R02331, EC 2.7.4.6). Catalysed by nucleoside-diphosphate kinase: BJB63x_004150.

UDP-MurNAc biosynthesis, Fru-6P => UDP-MurNAc (module M00995, complete in this genome)
1. D-Fructose 6-phosphate <=> D-Glucosamine 6-phosphate. L-Glutamine + D-Fructose 6-phosphate <=> L-Glutamate + D-Glucosamine 6-phosphate (R00768, EC 2.6.1.16). Catalysed by glutamine---fructose-6-phosphate transaminase (isomerizing): BJB63x_005170.
2. D-Glucosamine 6-phosphate <=> alpha-D-Glucosamine 1-phosphate. alpha-D-Glucosamine 1-phosphate <=> D-Glucosamine 6-phosphate (R02060, EC 5.4.2.10). Catalysed by phosphoglucosamine mutase: BJB63x_010560.
3. alpha-D-Glucosamine 1-phosphate <=> N-Acetyl-alpha-D-glucosamine 1-phosphate. Acetyl-CoA + alpha-D-Glucosamine 1-phosphate <=> CoA + N-Acetyl-alpha-D-glucosamine 1-phosphate (R05332, EC 2.3.1.157). Catalysed by bifunctional UDP-N-acetylglucosamine pyrophosphorylase / glucosamine-1-phosphate N-acetyltransferase: BJB63x_005160.
4. N-Acetyl-alpha-D-glucosamine 1-phosphate <=> UDP-N-acetyl-alpha-D-glucosamine. UTP + N-Acetyl-alpha-D-glucosamine 1-phosphate <=> Diphosphate + UDP-N-acetyl-alpha-D-glucosamine (R00416, EC 2.7.7.23). Catalysed by bifunctional UDP-N-acetylglucosamine pyrophosphorylase / glucosamine-1-phosphate N-acetyltransferase: BJB63x_005160.
5. UDP-N-acetyl-alpha-D-glucosamine <=> UDP-N-acetyl-3-(1-carboxyvinyl)-D-glucosamine. Phosphoenolpyruvate + UDP-N-acetyl-alpha-D-glucosamine <=> UDP-N-acetyl-3-(1-carboxyvinyl)-D-glucosamine + Orthophosphate (R00660, EC 2.5.1.7). Catalysed by UDP-N-acetylglucosamine 1-carboxyvinyltransferase: BJB63x_010370.
6. UDP-N-acetyl-3-(1-carboxyvinyl)-D-glucosamine <=> UDP-N-acetylmuramate. UDP-N-acetylmuramate + NAD+ <=> UDP-N-acetyl-3-(1-carboxyvinyl)-D-glucosamine + NADH + H+ (R03191, EC 1.3.1.98). Catalysed by UDP-N-acetylmuramate dehydrogenase: BJB63x_008470. Alternatively: UDP-N-acetylmuramate + NADP+ <=> UDP-N-acetyl-3-(1-carboxyvinyl)-D-glucosamine + NADPH + H+ (R03192, EC 1.3.1.98). Catalysed by UDP-N-acetylmuramate dehydrogenase: BJB63x_008470.

Pyrimidine deoxyribonucleotide biosynthesis, UDP => dTTP (module M00938, complete in this genome)
1. UDP <=> dUDP. Reaction R02018 (BJB63x_009250, BJB63x_009240), as in step 7 of module M00053.
2. dUDP <=> dUTP. Reaction R02331 (BJB63x_004150), as in step 8 of module M00053.
3. dUTP <=> dUMP. dUTP + H2O <=> dUMP + Diphosphate (R02100, EC 3.6.1.23). Catalysed by dUTP diphosphatase: BJB63x_010500.
4. dUMP <=> dTMP. dUMP + 5,10-Methylenetetrahydrofolate <=> Dihydrofolate + dTMP (R02101, EC 2.1.1.45). Catalysed by thymidylate synthase: BJB63x_008260.
5. dTMP <=> dTDP. ATP + dTMP <=> ADP + dTDP (R02094, EC 2.7.4.9). Catalysed by dTMP kinase: BJB63x_006040.
6. dTDP <=> dTTP. ATP + dTDP <=> ADP + dTTP (R02093, EC 2.7.4.6). Catalysed by nucleoside-diphosphate kinase: BJB63x_004150.

Ornithine biosynthesis, glutamate => ornithine (module M00028, complete in this genome)
1. L-Glutamate <=> N-Acetyl-L-glutamate. Acetyl-CoA + L-Glutamate <=> CoA + N-Acetyl-L-glutamate (R00259, EC 2.3.1.1). Catalysed by glutamate N-acetyltransferase / amino-acid N-acetyltransferase: BJB63x_009180.
2. N-Acetyl-L-glutamate <=> N-Acetyl-L-glutamate 5-phosphate. ATP + N-Acetyl-L-glutamate <=> ADP + N-Acetyl-L-glutamate 5-phosphate (R02649, EC 2.7.2.8). Catalysed by acetylglutamate kinase: BJB63x_012590.
3. N-Acetyl-L-glutamate 5-phosphate <=> N-Acetyl-L-glutamate 5-semialdehyde. N-Acetyl-L-glutamate 5-semialdehyde + Orthophosphate + NADP+ <=> N-Acetyl-L-glutamate 5-phosphate + NADPH + H+ (R03443, EC 1.2.1.38). Catalysed by N-acetyl-gamma-glutamyl-phosphate reductase: BJB63x_006740.
4. N-Acetyl-L-glutamate 5-semialdehyde <=> N-Acetylornithine. N-Acetylornithine + 2-Oxoglutarate <=> N-Acetyl-L-glutamate 5-semialdehyde + L-Glutamate (R02283, EC 2.6.1.11). Catalysed by acetylornithine/N-succinyldiaminopimelate aminotransferase: BJB63x_013010.
5. N-Acetylornithine <=> L-Ornithine. N-Acetylornithine + L-Glutamate <=> L-Ornithine + N-Acetyl-L-glutamate (R02282, EC 2.3.1.35). Catalysed by glutamate N-acetyltransferase / amino-acid N-acetyltransferase: BJB63x_009180.

Guanine ribonucleotide biosynthesis, IMP => GDP,GTP (module M00050, complete in this genome)
1. IMP <=> Xanthosine 5'-phosphate. IMP + NAD+ + H2O <=> Xanthosine 5'-phosphate + NADH + H+ (R01130, EC 1.1.1.205). Catalysed by IMP dehydrogenase: BJB63x_009390.
2. Xanthosine 5'-phosphate <=> GMP. ATP + Xanthosine 5'-phosphate + Ammonia <=> AMP + Diphosphate + GMP (R01230, EC 6.3.5.2). Catalysed by GMP synthase (glutamine-hydrolysing): BJB63x_009360, BJB63x_011560. Alternatively: ATP + Xanthosine 5'-phosphate + L-Glutamine + H2O <=> AMP + Diphosphate + GMP + L-Glutamate (R01231, EC 6.3.5.2). Catalysed by GMP synthase (glutamine-hydrolysing): BJB63x_009360, BJB63x_011560.
3. GMP <=> GDP. ATP + GMP <=> ADP + GDP (R00332, EC 2.7.4.8). Catalysed by guanylate kinase: BJB63x_004010.
4. GDP <=> GTP. ATP + GDP <=> ADP + GTP (R00330, EC 2.7.4.6). Catalysed by nucleoside-diphosphate kinase: BJB63x_004150.

Pyrimidine ribonucleotide biosynthesis, UMP => UDP/UTP,CDP/CTP (module M00052, complete in this genome)
1. UMP <=> UDP. ATP + UMP <=> ADP + UDP (R00158, EC 2.7.4.22). Catalysed by uridylate kinase: BJB63x_007240.
2. UDP <=> UTP. ATP + UDP <=> ADP + UTP (R00156, EC 2.7.4.6). Catalysed by nucleoside-diphosphate kinase: BJB63x_004150.
3. UTP <=> CTP. ATP + UTP + Ammonia <=> ADP + Orthophosphate + CTP (R00571, EC 6.3.4.2). Catalysed by CTP synthase: BJB63x_004300. Alternatively: ATP + UTP + L-Glutamine + H2O <=> ADP + Orthophosphate + CTP + L-Glutamate (R00573, EC 6.3.4.2). Catalysed by CTP synthase: BJB63x_004300.
4. CTP <=> CDP. ATP + CDP <=> ADP + CTP (R00570, EC 2.7.4.6). Catalysed by nucleoside-diphosphate kinase: BJB63x_004150.

Pentose phosphate pathway, non-oxidative phase, fructose-6P => ribose-5P (module M00007, complete in this genome)
1. D-Fructose 6-phosphate + D-Glyceraldehyde 3-phosphate <=> D-Erythrose 4-phosphate + D-Xylulose 5-phosphate (R01067, EC 2.2.1.1). Catalysed by transketolase: BJB63x_010870.
2. D-Erythrose 4-phosphate + D-Fructose 6-phosphate <=> Sedoheptulose 7-phosphate + D-Glyceraldehyde 3-phosphate. Sedoheptulose 7-phosphate + D-Glyceraldehyde 3-phosphate <=> D-Erythrose 4-phosphate + D-Fructose 6-phosphate (R08575, EC 2.2.1.2). Catalysed by transaldolase: BJB63x_011120.
3. Sedoheptulose 7-phosphate + D-Glyceraldehyde 3-phosphate <=> D-Ribose 5-phosphate + D-Xylulose 5-phosphate (R01641, EC 2.2.1.1). Catalysed by transketolase: BJB63x_010870.
4. D-Xylulose 5-phosphate <=> D-Ribulose 5-phosphate. D-Ribulose 5-phosphate <=> D-Xylulose 5-phosphate (R01529, EC 5.1.3.1). Catalysed by ribulose-phosphate 3-epimerase: BJB63x_005410.
5. D-Ribulose 5-phosphate <=> D-Ribose 5-phosphate. D-Ribose 5-phosphate <=> D-Ribulose 5-phosphate (R01056, EC 5.3.1.6). Catalysed by ribose 5-phosphate isomerase A: BJB63x_007060.

Coenzyme A biosynthesis, pantothenate => CoA (module M00120, complete in this genome)
1. Pantothenate <=> D-4'-Phosphopantothenate. ATP + Pantothenate <=> ADP + D-4'-Phosphopantothenate (R03018, EC 2.7.1.33). Catalysed by type I pantothenate kinase: BJB63x_000170.
